A KEGG organism pathway
Organism: Listeria monocytogenes SLCC2372 (serotype 1/2c) (Prokaryotes > Bacteria > Bacilli > Listeria) (part 2 of 2)
Genes are placed on KEGG's reference pathway by orthology. The organism may not use every step.

Further reactions
  Acetyl-CoA <=> Malonyl-CoA. ATP + Acetyl-CoA + HCO3- <=> ADP + Orthophosphate + Malonyl-CoA (R00742, EC 6.4.1.2). Catalysed by acetyl-CoA carboxylase, biotin carboxylase subunit: accC (LMOSLCC2372_1418); acetyl-CoA carboxylase carboxyl transferase subunit alpha: accA (LMOSLCC2372_1635); acetyl-CoA carboxylase carboxyl transferase subunit beta: accD (LMOSLCC2372_1636); acetyl-CoA carboxylase biotin carboxyl carrier protein: accB (LMOSLCC2372_1417).
  Acetate <=> Acetyl-CoA. ATP + Acetate + CoA <=> AMP + Diphosphate + Acetyl-CoA (R00235, EC 6.2.1.1). Catalysed by acetyl-CoA synthetase: acsA (LMOSLCC2372_2799).
  cis-beta-D-Glucosyl-2-hydroxycinnamate <=> cis-2-Hydroxycinnamate. cis-beta-D-Glucosyl-2-hydroxycinnamate + H2O <=> cis-2-Hydroxycinnamate + D-Glucose (R04998, EC 3.2.1.21). Catalysed by beta-glucosidase: bglX-1 (LMOSLCC2372_1795), bglX-2 (LMOSLCC2372_2860); beta-glucosidase: LMOSLCC2372_0374.
  Malonyl-CoA <=> Dodecanoyl-[acyl-carrier protein]. Malonyl-CoA + Acetyl-CoA <=> Dodecanoyl-[acyl-carrier protein] (R11671). Catalysed by 3-oxoacyl-[acyl-carrier protein] reductase: LMOSLCC2372_1455, fabG (LMOSLCC2372_1873), LMOSLCC2372_2895; enoyl-[acyl-carrier protein] reductase I: fabI (LMOSLCC2372_0983); [acyl-carrier-protein] S-malonyltransferase: fabD.
  L-Aspartate <=> Oxaloacetate. L-Aspartate + 2-Oxoglutarate <=> Oxaloacetate + L-Glutamate (R00355, EC 2.6.1.1). Catalysed by aspartate aminotransferase: aspB-1.
  Phosphoenolpyruvate + Glycerone <=> Pyruvate + Glycerone phosphate (R01012, EC 2.7.1.121). Catalysed by phosphoenolpyruvate---glycerone phosphotransferase subunit DhaK: LMOSLCC2372_0349, LMOSLCC2372_2773.
  sn-Glycerol 1-phosphate <=> Heptaprenylglyceryl phosphate. sn-Glycerol 1-phosphate + all-trans-Heptaprenyl diphosphate <=> Heptaprenylglyceryl phosphate + Diphosphate (R12699, EC 2.5.1.-). Catalysed by heptaprenylglyceryl phosphate synthase: pcrB (LMOSLCC2372_1826).
  Heptaprenylglycerol <=> Diacetylheptaprenylglycerol. Heptaprenylglycerol + 2 Acetyl-CoA <=> Diacetylheptaprenylglycerol + 2 CoA (R12701, EC 2.3.1.-). Catalysed by heptaprenylglycerol acetyltransferase: LMOSLCC2372_2542.
  Pyruvate <=> Phosphoenolpyruvate. ATP + Pyruvate <=> ADP + Phosphoenolpyruvate (R00200, EC 2.7.1.40). Catalysed by pyruvate kinase: pyk (LMOSLCC2372_1633).
  Pyruvate <=> Acetyl-CoA. Pyruvate + CoA + NAD+ <=> Acetyl-CoA + CO2 + NADH + H+ (R00209, EC 1.2.1.104). Catalysed by pyruvate dehydrogenase E1 component subunit alpha: pdhA (LMOSLCC2372_1066); pyruvate dehydrogenase E1 component subunit beta: pdhB (LMOSLCC2372_1067); dihydrolipoyl dehydrogenase: pdhD, LMOSLCC2372_1432; pyruvate dehydrogenase E2 component (dihydrolipoyllysine-residue acetyltransferase): pdhC (LMOSLCC2372_1068).
  Pyruvate <=> Acetyl-CoA. 2 Reduced ferredoxin + Acetyl-CoA + CO2 + 2 H+ <=> 2 Oxidized ferredoxin + Pyruvate + CoA (R01196, EC 1.2.7.1). Catalysed by pyruvate-ferredoxin/flavodoxin oxidoreductase: LMOSLCC2372_0839.
  L-Tyrosine <=> 3-(4-Hydroxyphenyl)pyruvate. L-Tyrosine + 2-Oxoglutarate <=> 3-(4-Hydroxyphenyl)pyruvate + L-Glutamate (R00734, EC 2.6.1.1, 2.6.1.9). Catalysed by aspartate aminotransferase: aspB-1; histidinol-phosphate aminotransferase: hisC.
  Dimethylallyl diphosphate <=> tRNA containing 6-isopentenyladenosine. Dimethylallyl diphosphate + tRNA adenine <=> Diphosphate + tRNA containing 6-isopentenyladenosine (R01122, EC 2.5.1.75). Catalysed by tRNA dimethylallyltransferase: miaA (LMOSLCC2372_1355).
  Dimethylallyl diphosphate <=> 1-Hydroxy-2-methyl-2-butenyl 4-diphosphate. Dimethylallyl diphosphate + 2 Oxidized ferredoxin + H2O <=> 1-Hydroxy-2-methyl-2-butenyl 4-diphosphate + 2 Reduced ferredoxin + 2 H+ (R08210, EC 1.17.7.4). Catalysed by 4-hydroxy-3-methylbut-2-en-1-yl diphosphate reductase: ispH.
  Menaquinone <=> Menaquinol. Menaquinone + H+ + NADH <=> Menaquinol + NAD+ (R02964, EC 1.6.5.2). Catalysed by NAD(P)H dehydrogenase (quinone): LMOSLCC2372_1855; NAD(P)H dehydrogenase (quinone): LMOSLCC2372_0441.
  Phylloquinol <=> Phylloquinone. Phylloquinone + NADH + H+ <=> Phylloquinol + NAD+ (R03816, EC 1.6.5.2). Catalysed by NAD(P)H dehydrogenase (quinone): LMOSLCC2372_1855; NAD(P)H dehydrogenase (quinone): LMOSLCC2372_0441.
  (S)-2-Acetolactate <=> (R)-Acetoin. (S)-2-Acetolactate <=> (R)-Acetoin + CO2 (R02948, EC 4.1.1.5). Catalysed by acetolactate decarboxylase: LMOSLCC2372_2058.
  2-Oxoglutarate <=> Succinyl-CoA. 2-Oxoglutarate + CoA + NAD+ <=> Succinyl-CoA + CO2 + NADH + H+ (R08549, EC 1.2.1.105). Catalysed by dihydrolipoyl dehydrogenase: pdhD, LMOSLCC2372_1432.
  L-Glutamate <=> 2-Oxoglutarate. 2 L-Glutamate + NADP+ <=> L-Glutamine + 2-Oxoglutarate + NADPH + H+ (R00114, EC 1.4.1.13). Catalysed by glutamate synthase (NADPH) large chain: gltB (LMOSLCC2372_1800); glutamate synthase (NADPH) small chain: gltD (LMOSLCC2372_1799).
  L-Glutamate <=> L-Glutamyl 5-phosphate. ATP + L-Glutamate <=> ADP + L-Glutamyl 5-phosphate (R00239, EC 2.7.2.11). Catalysed by glutamate 5-kinase: proB (LMOSLCC2372_1321).
  L-Glutamate <=> N-Acetyl-L-glutamate. Acetyl-CoA + L-Glutamate <=> CoA + N-Acetyl-L-glutamate (R00259, EC 2.3.1.1). Catalysed by glutamate N-acetyltransferase / amino-acid N-acetyltransferase: argJ (LMOSLCC2372_1655).
  N-Acetyl-L-glutamate <=> N-Acetyl-L-glutamate 5-phosphate. ATP + N-Acetyl-L-glutamate <=> ADP + N-Acetyl-L-glutamate 5-phosphate (R02649, EC 2.7.2.8). Catalysed by acetylglutamate kinase: argB (LMOSLCC2372_1654).
  Uroporphyrinogen I <=> Coproporphyrinogen I. Uroporphyrinogen I <=> Coproporphyrinogen I + 4 CO2 (R04972, EC 4.1.1.37). Catalysed by uroporphyrinogen decarboxylase: hemE.
  Coproporphyrinogen III <=> Coproporphyrin III. Coproporphyrinogen III + 3 Oxygen <=> Coproporphyrin III + 3 Hydrogen peroxide (R04178, EC 1.3.3.15). Catalysed by protoporphyrinogen/coproporphyrinogen III oxidase: hemG.
  Heme <=> Heme O. Heme + H2O + trans,trans-Farnesyl diphosphate <=> Heme O + Diphosphate (R07411, EC 2.5.1.141). Catalysed by heme o synthase: ctaB (LMOSLCC2372_2123).
  Heme O <=> Heme A. Heme O + H2O + 2 Acceptor <=> Heme A + 2 Reduced acceptor (R07412, EC 1.17.99.9). Catalysed by heme a synthase: ctaA (LMOSLCC2372_2124).
  Heme <=> 5-Oxo-delta-bilirubin. Heme + 5 Reduced acceptor + 4 Oxygen <=> 5-Oxo-delta-bilirubin + Fe2+ + Formaldehyde + 5 Acceptor + 4 H2O (R10468, EC 1.14.99.48). Catalysed by heme oxygenase (staphylobilin-producing): LMOSLCC2372_0492.
  3-Phospho-D-glycerate <=> 3-Phospho-D-glyceroyl phosphate. ATP + 3-Phospho-D-glycerate <=> ADP + 3-Phospho-D-glyceroyl phosphate (R01512, EC 2.7.2.3). Catalysed by phosphoglycerate kinase: pgk (LMOSLCC2372_2520).
  3-Phospho-D-glycerate <=> 3-Phosphonooxypyruvate. 3-Phospho-D-glycerate + NAD+ <=> 3-Phosphonooxypyruvate + NADH + H+ (R01513, EC 1.1.1.95). Catalysed by D-3-phosphoglycerate dehydrogenase / 2-oxoglutarate reductase: LMOSLCC2372_2904.
  L-Serine <=> Pyruvate. L-Serine <=> Pyruvate + Ammonia (R00220, EC 4.3.1.17, 4.3.1.19). Catalysed by L-serine dehydratase: sdhA (LMOSLCC2372_1878), sdhB (LMOSLCC2372_1879); threonine dehydratase: ilvA (LMOSLCC2372_2057).
  O-Phospho-L-serine <=> 3-Phosphonooxypyruvate. O-Phospho-L-serine + 2-Oxoglutarate <=> 3-Phosphonooxypyruvate + L-Glutamate (R04173, EC 2.6.1.52). Catalysed by phosphoserine aminotransferase: serC (LMOSLCC2372_2905).
  L-Cystathionine <=> L-Homocysteine. L-Cystathionine + H2O <=> L-Homocysteine + Ammonia + Pyruvate (R01286, EC 4.4.1.13). Catalysed by cysteine-S-conjugate beta-lyase: metC-1 (LMOSLCC2372_1744); cysteine-S-conjugate beta-lyase: LMOSLCC2372_2433.
  L-Homocysteine <=> L-Methionine. 5-Methyltetrahydrofolate + L-Homocysteine <=> Tetrahydrofolate + L-Methionine (R00946, EC 2.1.1.13). Catalysed by methionine synthase / methylenetetrahydrofolate reductase (NADH): LMOSLCC2372_1743.
  2-(2'-Methylthio)ethylmalic acid <=> 3-(2'-Methylthio)ethylmalic acid (R08620, EC 4.2.1.170). Catalysed by 3-isopropylmalate/(R)-2-methylmalate dehydratase large subunit: leuC.
  2-Oxo-5-methylthiopentanoic acid <=> Homomethionine. 2-Oxo-5-methylthiopentanoic acid + L-Amino acid <=> Homomethionine + 2-Oxo acid (R08622, EC 2.6.1.-). Catalysed by branched-chain amino acid aminotransferase: ilvE.
  L-Homocysteine <=> L-Methionine. 5-Methyltetrahydropteroyltri-L-glutamate + L-Homocysteine <=> Tetrahydropteroyltri-L-glutamate + L-Methionine (R04405, EC 2.1.1.14). Catalysed by 5-methyltetrahydropteroyltriglutamate--homocysteine methyltransferase: metE (LMOSLCC2372_1746).
  D-Glycerate <=> 2-Phospho-D-glycerate. D-Glycerate + ATP <=> 2-Phospho-D-glycerate + ADP (R08572, EC 2.7.1.165). Catalysed by glycerate 2-kinase: garK-1 (LMOSLCC2372_2815), garK-2 (LMOSLCC2372_2912).
  2-Phospho-D-glycerate <=> Phosphoenolpyruvate. 2-Phospho-D-glycerate <=> Phosphoenolpyruvate + H2O (R00658, EC 4.2.1.11). Catalysed by enolase 1/2/3: eno (LMOSLCC2372_2517).
  2-Phospho-D-glycerate <=> 3-Phospho-D-glycerate (R01518, EC 5.4.2.11, 5.4.2.12). Catalysed by 2,3-bisphosphoglycerate-dependent phosphoglycerate mutase: gpm (LMOSLCC2372_2273); 2,3-bisphosphoglycerate-independent phosphoglycerate mutase: pgm (LMOSLCC2372_2518).
  Ammonia <=> Carbamoyl phosphate. ATP + Ammonia + HCO3- <=> ADP + Carbamoyl phosphate + H2O (R00150, EC 2.7.2.2). Catalysed by carbamate kinase: arcC (LMOSLCC2372_0039).
  Ammonia <=> L-Glutamine. L-Glutamine + H2O <=> L-Glutamate + Ammonia (R00256, EC 3.5.1.2, 6.3.5.5). Catalysed by carbamoyl-phosphate synthase large subunit: carB; carbamoyl-phosphate synthase small subunit: carA; phosphoribosylformylglycinamidine synthase subunit PurQ / glutaminase: purQ (LMOSLCC2372_1836).
  L-Proline <=> (S)-1-Pyrroline-5-carboxylate. L-Proline + NAD+ <=> (S)-1-Pyrroline-5-carboxylate + NADH + H+ (R01248, EC 1.5.1.2). Catalysed by pyrroline-5-carboxylate reductase: proC (LMOSLCC2372_0400), proG (LMOSLCC2372_1448).
  L-Proline <=> (S)-1-Pyrroline-5-carboxylate. L-Proline + NADP+ <=> (S)-1-Pyrroline-5-carboxylate + NADPH + H+ (R01251, EC 1.5.1.2). Catalysed by pyrroline-5-carboxylate reductase: proC, proG.
  ATP + Glycerol <=> ADP + sn-Glycerol 3-phosphate (R00847, EC 2.7.1.30). Catalysed by glycerol kinase: glpK-1 (LMOSLCC2372_1048), glpK (LMOSLCC2372_1600).
  Links Glycerol and Glycerone. Glycerol + NAD+ <=> Glycerone + NADH + H+ (R01034, EC 1.1.1.6). Catalysed by glycerol dehydrogenase: LMOSLCC2372_0345.
  Phosphatidate <=> CDP-diacylglycerol. CTP + Phosphatidate <=> Diphosphate + CDP-diacylglycerol (R01799, EC 2.7.7.41). Catalysed by phosphatidate cytidylyltransferase: cdsA (LMOSLCC2372_1377).
  Phosphatidate <=> 1-Acyl-sn-glycerol 3-phosphate. Phosphatidate + CoA <=> 1-Acyl-sn-glycerol 3-phosphate + Acyl-CoA (R02241, EC 2.3.1.51). Catalysed by 1-acyl-sn-glycerol-3-phosphate acyltransferase: LMOSLCC2372_1713.
  Phosphatidylcholine <=> 1,2-Diacyl-sn-glycerol. Phosphatidylcholine + H2O <=> 1,2-Diacyl-sn-glycerol + Choline phosphate (R01312, EC 3.1.4.3). Catalysed by phospholipase C: plcB (LMOSLCC2372_0206).
  1,2-Diacyl-sn-glycerol <=> Phosphatidate. ATP + 1,2-Diacyl-sn-glycerol <=> ADP + Phosphatidate (R02240, EC 2.7.1.107). Catalysed by diacylglycerol kinase (ATP): LMOSLCC2372_1819.
  Phosphatidylethanolamine <=> 1,2-Diacyl-sn-glycerol. Phosphatidylethanolamine + H2O <=> 1,2-Diacyl-sn-glycerol + Ethanolamine phosphate (R02052, EC 3.1.4.3). Catalysed by phospholipase C: plcB.
  ADP <=> ATP. ATP + NDP <=> ADP + Nucleoside triphosphate (R00331, EC 2.7.4.6). Catalysed by nucleoside-diphosphate kinase: ndk (LMOSLCC2372_1995).
  L-Glutamate 5-semialdehyde <=> L-Glutamyl 5-phosphate. L-Glutamate 5-semialdehyde + Orthophosphate + NADP+ <=> L-Glutamyl 5-phosphate + NADPH + H+ (R03313, EC 1.2.1.41). Catalysed by glutamate-5-semialdehyde dehydrogenase: proA (LMOSLCC2372_1320).
  N-Acetyl-L-glutamate 5-semialdehyde <=> N-Acetyl-L-glutamate 5-phosphate. N-Acetyl-L-glutamate 5-semialdehyde + Orthophosphate + NADP+ <=> N-Acetyl-L-glutamate 5-phosphate + NADPH + H+ (R03443, EC 1.2.1.38). Catalysed by N-acetyl-gamma-glutamyl-phosphate reductase: argC (LMOSLCC2372_1656).
  sn-Glycerol 3-phosphate <=> Glycerone phosphate. sn-Glycerol 3-phosphate + NAD+ <=> Glycerone phosphate + NADH + H+ (R00842, EC 1.1.1.94). Catalysed by glycerol-3-phosphate dehydrogenase (NAD(P)+): gpsA (LMOSLCC2372_2003).
  sn-Glycerol 3-phosphate <=> Glycerone phosphate. sn-Glycerol 3-phosphate + NADP+ <=> Glycerone phosphate + NADPH + H+ (R00844, EC 1.1.1.94). Catalysed by glycerol-3-phosphate dehydrogenase (NAD(P)+): gpsA.
  sn-Glycerol 3-phosphate <=> Glycerone phosphate. sn-Glycerol 3-phosphate + FAD <=> Glycerone phosphate + FADH2 (R00848, EC 1.1.5.3). Catalysed by glycerol-3-phosphate dehydrogenase: glpD (LMOSLCC2372_1354).
  sn-Glycerol 3-phosphate <=> 1-Acyl-sn-glycerol 3-phosphate. Acyl phosphate + sn-Glycerol 3-phosphate <=> 1-Acyl-sn-glycerol 3-phosphate + Orthophosphate (R12241, EC 2.3.1.275). Catalysed by acyl phosphate:glycerol-3-phosphate acyltransferase: LMOSLCC2372_1345.
  D-Ribulose 5-phosphate <=> D-Xylulose 5-phosphate (R01529, EC 5.1.3.1). Catalysed by ribulose-phosphate 3-epimerase: LMOSLCC2372_0507, rpe-1 (LMOSLCC2372_0513), LMOSLCC2372_0746, rpe-2 (LMOSLCC2372_1884), rpe-3 (LMOSLCC2372_2725), LMOSLCC2372_2727.
  2-Polyprenyl-6-methoxy-1,4-benzoquinone <=> 2-Polyprenyl-3-methyl-6-methoxy-1,4-benzoquinone. 2-Polyprenyl-6-methoxy-1,4-benzoquinone + S-Adenosyl-L-methionine <=> 2-Polyprenyl-3-methyl-6-methoxy-1,4-benzoquinone + S-Adenosyl-L-homocysteine (R08774). Catalysed by demethylmenaquinone methyltransferase / 2-methoxy-6-polyprenyl-1,4-benzoquinol methylase: menH.
  D-Fructose 6-phosphate <=> D-Fructose 1,6-bisphosphate. ATP + D-Fructose 6-phosphate <=> ADP + D-Fructose 1,6-bisphosphate (R00756, EC 2.7.1.11). Catalysed by 6-phosphofructokinase 1: pfk (LMOSLCC2372_1634).
  D-Fructose 1,6-bisphosphate <=> Glycerone phosphate + D-Glyceraldehyde 3-phosphate (R01068, EC 4.1.2.13). Catalysed by fructose-bisphosphate aldolase, class II: LMOSLCC2372_0361, LMOSLCC2372_2201, LMOSLCC2372_2202.
  D-Glyceraldehyde 3-phosphate <=> Glycerone phosphate (R01015, EC 5.3.1.1). Catalysed by triosephosphate isomerase (TIM): tpiA-1 (LMOSLCC2372_0347), tpi (LMOSLCC2372_2519).
  D-Glyceraldehyde 3-phosphate <=> 3-Phospho-D-glyceroyl phosphate. D-Glyceraldehyde 3-phosphate + Orthophosphate + NAD+ <=> 3-Phospho-D-glyceroyl phosphate + NADH + H+ (R01061, EC 1.2.1.12). Catalysed by glyceraldehyde 3-phosphate dehydrogenase (phosphorylating): gap (LMOSLCC2372_2521).
  D-Glyceraldehyde 3-phosphate + D-Fructose 6-phosphate <=> D-Erythrose 4-phosphate + D-Xylulose 5-phosphate. D-Fructose 6-phosphate + D-Glyceraldehyde 3-phosphate <=> D-Erythrose 4-phosphate + D-Xylulose 5-phosphate (R01067, EC 2.2.1.1). Catalysed by transketolase: tkt-1 (LMOSLCC2372_0343), LMOSLCC2372_1046, LMOSLCC2372_1047, tkt-2 (LMOSLCC2372_1366), tkt-3 (LMOSLCC2372_2726).
  D-Glyceraldehyde 3-phosphate + Sedoheptulose 7-phosphate <=> D-Xylulose 5-phosphate + D-Ribose 5-phosphate. Sedoheptulose 7-phosphate + D-Glyceraldehyde 3-phosphate <=> D-Ribose 5-phosphate + D-Xylulose 5-phosphate (R01641, EC 2.2.1.1). Catalysed by transketolase: tkt-1, LMOSLCC2372_1046, LMOSLCC2372_1047, tkt-2, tkt-3.
  D-Ribose 5-phosphate <=> 5-Phospho-alpha-D-ribose 1-diphosphate. ATP + D-Ribose 5-phosphate <=> AMP + 5-Phospho-alpha-D-ribose 1-diphosphate (R01049, EC 2.7.6.1). Catalysed by ribose-phosphate pyrophosphokinase: prs-1 (LMOSLCC2372_0200), prs-2 (LMOSLCC2372_0517).
  D-Ribose 5-phosphate <=> D-Ribulose 5-phosphate (R01056, EC 5.3.1.6). Catalysed by ribose 5-phosphate isomerase A: rpiA (LMOSLCC2372_0989); ribose 5-phosphate isomerase B: rpiB-1 (LMOSLCC2372_0346), rpiB-2 (LMOSLCC2372_0506), rpiB (LMOSLCC2372_0747), rpiB-3 (LMOSLCC2372_2728), rpiB-4 (LMOSLCC2372_2740).
  D-Glyceraldehyde 3-phosphate + Sedoheptulose 7-phosphate <=> D-Erythrose 4-phosphate + D-Fructose 6-phosphate. Sedoheptulose 7-phosphate + D-Glyceraldehyde 3-phosphate <=> D-Erythrose 4-phosphate + D-Fructose 6-phosphate (R08575, EC 2.2.1.2). Catalysed by transaldolase: talC-1 (LMOSLCC2372_0344), talC-2 (LMOSLCC2372_2822).
  D-Fructose 6-phosphate <=> D-Fructose 1,6-bisphosphate. D-Fructose 1,6-bisphosphate + H2O <=> D-Fructose 6-phosphate + Orthophosphate (R00762, EC 3.1.3.11). Catalysed by fructose-1,6-bisphosphatase III: fbp (LMOSLCC2372_0840).
  2-Oxoadipate <=> Glutaryl-CoA. 2-Oxoadipate + CoA + NAD+ <=> Glutaryl-CoA + CO2 + NADH + H+ (R01933, EC 1.2.1.-). Catalysed by dihydrolipoyl dehydrogenase: pdhD, LMOSLCC2372_1432.
  Indole <=> L-Tryptophan. L-Serine + Indole <=> L-Tryptophan + H2O (R00674, EC 4.2.1.20). Catalysed by tryptophan synthase alpha chain: trpA; tryptophan synthase beta chain: trpB.
  2,3,4,5-Tetrahydrodipicolinate <=> N-Acetyl-L-2-amino-6-oxopimelate. 2,3,4,5-Tetrahydrodipicolinate + Acetyl-CoA + H2O <=> N-Acetyl-L-2-amino-6-oxopimelate + CoA (R04364, EC 2.3.1.89). Catalysed by tetrahydrodipicolinate N-acetyltransferase: LMOSLCC2372_1025.
  L-Arginine <=> L-Citrulline. L-Arginine + H2O <=> L-Citrulline + Ammonia (R00552, EC 3.5.3.6). Catalysed by arginine deiminase: arcA (LMOSLCC2372_0043).
  Agmatine <=> N-Carbamoylputrescine. Agmatine + H2O <=> N-Carbamoylputrescine + Ammonia (R01416, EC 3.5.3.12). Catalysed by agmatine deiminase: LMOSLCC2372_0038, LMOSLCC2372_0040.
  Prephenate <=> 3-(4-Hydroxyphenyl)pyruvate. Prephenate + NAD+ <=> 3-(4-Hydroxyphenyl)pyruvate + CO2 + NADH + H+ (R01728, EC 1.3.1.12). Catalysed by prephenate dehydrogenase: tyrA (LMOSLCC2372_1990).
  Isocitrate <=> Oxalosuccinate. Isocitrate + NADP+ <=> Oxalosuccinate + NADPH + H+ (R01899, EC 1.1.1.42). Catalysed by isocitrate dehydrogenase: citC (LMOSLCC2372_1629).
  Oxalosuccinate <=> 2-Oxoglutarate. Oxalosuccinate <=> 2-Oxoglutarate + CO2 (R00268, EC 1.1.1.42). Catalysed by isocitrate dehydrogenase: citC.
  (S)-Malate <=> Fumarate. (S)-Malate <=> Fumarate + H2O (R01082, EC 4.2.1.2). Catalysed by fumarate hydratase, class II: fumC (LMOSLCC2372_2293).
  D-Glucose 1-phosphate <=> alpha-D-Glucose 6-phosphate (R00959, EC 5.4.2.2). Catalysed by phosphoglucomutase: LMOSLCC2372_2537.
  alpha-D-Glucose 6-phosphate <=> beta-D-Glucose 6-phosphate (R02739, EC 5.3.1.9). Catalysed by glucose-6-phosphate isomerase: pgi (LMOSLCC2372_2430).
  beta-D-Glucose 6-phosphate <=> D-Glucono-1,5-lactone 6-phosphate. beta-D-Glucose 6-phosphate + NADP+ <=> D-Glucono-1,5-lactone 6-phosphate + NADPH + H+ (R02736, EC 1.1.1.363, 1.1.1.49). Catalysed by glucose-6-phosphate 1-dehydrogenase: zwf (LMOSLCC2372_2044).
  D-Glucono-1,5-lactone 6-phosphate <=> 6-Phospho-D-gluconate. D-Glucono-1,5-lactone 6-phosphate + H2O <=> 6-Phospho-D-gluconate (R02035, EC 3.1.1.31). Catalysed by 6-phosphogluconolactonase: LMOSLCC2372_0567.
  6-Phospho-D-gluconate <=> D-Ribulose 5-phosphate. 6-Phospho-D-gluconate + NADP+ <=> D-Ribulose 5-phosphate + CO2 + NADPH + H+ (R01528, EC 1.1.1.44). Catalysed by 6-phosphogluconate dehydrogenase: gnd (LMOSLCC2372_1438).
  6-Phospho-D-gluconate <=> D-Ribulose 5-phosphate. 6-Phospho-D-gluconate + NAD+ <=> D-Ribulose 5-phosphate + CO2 + NADH + H+ (R10221, EC 1.1.1.343). Catalysed by 6-phosphogluconate dehydrogenase: gnd.
  beta-D-Glucose 6-phosphate <=> D-Glucono-1,5-lactone 6-phosphate. beta-D-Glucose 6-phosphate + NAD+ <=> D-Glucono-1,5-lactone 6-phosphate + NADH + H+ (R10907, EC 1.1.1.363). Catalysed by glucose-6-phosphate 1-dehydrogenase: zwf.
  alpha-D-Glucose 6-phosphate <=> beta-D-Fructose 6-phosphate (R02740, EC 5.3.1.9). Catalysed by glucose-6-phosphate isomerase: pgi.
  alpha-D-Glucose 6-phosphate <=> D-Fructose 6-phosphate (R13199, EC 5.3.1.9). Catalysed by glucose-6-phosphate isomerase: pgi.
  D-Glucose 1-phosphate <=> D-Glucose 6-phosphate (R08639, EC 5.4.2.2). Catalysed by phosphoglucomutase: LMOSLCC2372_2537.
  D-Glucose 6-phosphate <=> D-Glucose. ATP + D-Glucose <=> ADP + D-Glucose 6-phosphate (R00299, EC 2.7.1.2). Catalysed by glucokinase: glcK (LMOSLCC2372_1400).
  D-Gluconic acid <=> 6-Phospho-D-gluconate. ATP + D-Gluconic acid <=> ADP + 6-Phospho-D-gluconate (R01737, EC 2.7.1.12). Catalysed by gluconokinase: gntK (LMOSLCC2372_2791).
  D-Glucose 6-phosphate <=> D-Fructose 6-phosphate (R00771, EC 5.3.1.9). Catalysed by glucose-6-phosphate isomerase: pgi.
  1D-myo-Inositol 3-phosphate <=> myo-Inositol. 1D-myo-Inositol 3-phosphate + H2O <=> myo-Inositol + Orthophosphate (R01187, EC 3.1.3.25). Catalysed by myo-inositol-1(or 4)-monophosphatase: LMOSLCC2372_1080.
  Starch <=> Maltose + Dextrin. Starch <=> Dextrin + Maltose (R02112, EC 3.2.1.133). Catalysed by cyclomaltodextrinase / maltogenic alpha-amylase / neopullulanase: LMOSLCC2372_2194.
  Maltodextrin <=> Maltose. Maltodextrin + H2O <=> Maltose (R11262, EC 3.2.1.133). Catalysed by cyclomaltodextrinase / maltogenic alpha-amylase / neopullulanase: LMOSLCC2372_2194.
  L-Homoserine <=> O-Succinyl-L-homoserine. Succinyl-CoA + L-Homoserine <=> CoA + O-Succinyl-L-homoserine (R01777, EC 2.3.1.46). Catalysed by homoserine O-acetyltransferase/O-succinyltransferase: metX (LMOSLCC2372_0603).
  O-Succinyl-L-homoserine <=> Succinate + L-Cystathionine. O-Succinyl-L-homoserine + L-Cysteine <=> L-Cystathionine + Succinate (R03260, EC 2.5.1.48). Catalysed by cystathionine gamma-synthase: metC-2 (LMOSLCC2372_1745).
  L-Threonine <=> 2-Oxobutanoate. L-Threonine <=> 2-Oxobutanoate + Ammonia (R00996, EC 4.3.1.19). Catalysed by threonine dehydratase: ilvA.
  Penicillin <=> 6-Aminopenicillanate. Penicillin + H2O <=> Carboxylate + 6-Aminopenicillanate (R02170, EC 3.5.1.11). Catalysed by penicillin V amidase: LMOSLCC2372_0450.
  Fe-coproporphyrin III <=> Coproporphyrin III. Fe-coproporphyrin III + 2 H+ <=> Coproporphyrin III + Fe2+ (R11329, EC 4.99.1.9). Catalysed by protoporphyrin/coproporphyrin ferrochelatase: hemH.
  Aminofructose 6-phosphate <=> Iminoerythrose 4-phosphate. Aminofructose 6-phosphate + D-Ribose 5-phosphate <=> Iminoerythrose 4-phosphate + Sedoheptulose 7-phosphate (R06590, EC 2.2.1.1). Catalysed by transketolase: tkt-1, LMOSLCC2372_1046, LMOSLCC2372_1047, tkt-2, tkt-3.
  AMP <=> ADP. ATP + AMP <=> 2 ADP (R00127, EC 2.7.4.3). Catalysed by adenylate kinase: adk (LMOSLCC2372_2677).
  IMP <=> 1-(5'-Phosphoribosyl)-5-formamido-4-imidazolecarboxamide. IMP + H2O <=> 1-(5'-Phosphoribosyl)-5-formamido-4-imidazolecarboxamide (R01127, EC 3.5.4.10). Catalysed by phosphoribosylaminoimidazolecarboxamide formyltransferase / IMP cyclohydrolase: purH (LMOSLCC2372_1831).
  IMP <=> Xanthosine 5'-phosphate. IMP + NAD+ + H2O <=> Xanthosine 5'-phosphate + NADH + H+ (R01130, EC 1.1.1.205). Catalysed by IMP dehydrogenase: LMOSLCC2372_0132, guaB (LMOSLCC2372_2837).
  Xanthosine 5'-phosphate <=> Xanthine. Xanthosine 5'-phosphate + Diphosphate <=> Xanthine + 5-Phospho-alpha-D-ribose 1-diphosphate (R02142, EC 2.4.2.22, 2.4.2.8). Catalysed by xanthine phosphoribosyltransferase: xpt (LMOSLCC2372_1951); bifunctional protein TilS/HprT: LMOSLCC2372_0220.
  Xanthosine 5'-phosphate <=> Xanthosine. Xanthosine 5'-phosphate + H2O <=> Xanthosine + Orthophosphate (R02719, EC 3.1.3.5). Catalysed by 5'-nucleotidase: LMOSLCC2372_0129.
  Xanthosine <=> Xanthine. Xanthosine + Orthophosphate <=> Xanthine + alpha-D-Ribose 1-phosphate (R02297, EC 2.4.2.1). Catalysed by purine-nucleoside phosphorylase: punA (LMOSLCC2372_2019); purine-nucleoside phosphorylase: deoD (LMOSLCC2372_1922).
  L-Asparagine <=> L-Aspartate. L-Asparagine + H2O <=> L-Aspartate + Ammonia (R00485, EC 3.5.1.1). Catalysed by L-asparaginase: ansA (LMOSLCC2372_2007).
  L-Asparagine <=> L-Aspartate. ATP + L-Aspartate + L-Glutamine + H2O <=> AMP + Diphosphate + L-Asparagine + L-Glutamate (R00578, EC 6.3.5.4). Catalysed by asparagine synthase (glutamine-hydrolysing): asnB (LMOSLCC2372_1728).
  (S)-Lactate <=> Pyruvate. (S)-Lactate + NAD+ <=> Pyruvate + NADH + H+ (R00703, EC 1.1.1.27). Catalysed by L-lactate dehydrogenase: ldh-1 (LMOSLCC2372_0211), ldh-2 (LMOSLCC2372_1596), LMOSLCC2372_1732.
  Ethanol <=> Acetaldehyde. Ethanol + NAD+ <=> Acetaldehyde + NADH + H+ (R00754, EC 1.1.1.1). Catalysed by acetaldehyde dehydrogenase / alcohol dehydrogenase: adhE (LMOSLCC2372_1699).
  5-Phosphoribosylamine <=> 5-Phospho-alpha-D-ribose 1-diphosphate. 5-Phosphoribosylamine + Diphosphate + L-Glutamate <=> L-Glutamine + 5-Phospho-alpha-D-ribose 1-diphosphate + H2O (R01072, EC 2.4.2.14). Catalysed by amidophosphoribosyltransferase: purF (LMOSLCC2372_1834).
  L-Leucine <=> 4-Methyl-2-oxopentanoate. L-Leucine + 2-Oxoglutarate <=> 4-Methyl-2-oxopentanoate + L-Glutamate (R01090, EC 2.6.1.42). Catalysed by branched-chain amino acid aminotransferase: ilvE.
  alpha-D-Glucose <=> beta-D-Glucose (R01602, EC 5.1.3.3). Catalysed by aldose 1-epimerase: mro (LMOSLCC2372_2538).
  beta-D-Glucose <=> beta-D-Glucose 6-phosphate. ATP + beta-D-Glucose <=> ADP + beta-D-Glucose 6-phosphate (R01600, EC 2.7.1.2). Catalysed by glucokinase: glcK.
  Apo-[acyl-carrier protein] <=> Acyl-carrier protein. CoA + Apo-[acyl-carrier protein] <=> Adenosine 3',5'-bisphosphate + Acyl-carrier protein (R01625, EC 2.7.8.7). Catalysed by holo-[acyl-carrier protein] synthase: acpS (LMOSLCC2372_0897).
  alpha-D-Glucose <=> alpha-D-Glucose 6-phosphate. ATP + alpha-D-Glucose <=> ADP + alpha-D-Glucose 6-phosphate (R01786, EC 2.7.1.2). Catalysed by glucokinase: glcK.
  N-Acetylornithine <=> N-Acetyl-L-glutamate 5-semialdehyde. N-Acetylornithine + 2-Oxoglutarate <=> N-Acetyl-L-glutamate 5-semialdehyde + L-Glutamate (R02283, EC 2.6.1.11). Catalysed by acetylornithine/N-succinyldiaminopimelate aminotransferase: argD (LMOSLCC2372_1653).
  Prunasin <=> Mandelonitrile. Prunasin + H2O <=> Mandelonitrile + D-Glucose (R02558, EC 3.2.1.21). Catalysed by beta-glucosidase: bglX-1, bglX-2; beta-glucosidase: LMOSLCC2372_0374.
  N6-Acetyl-LL-2,6-diaminoheptanedioate <=> LL-2,6-Diaminoheptanedioate. N6-Acetyl-LL-2,6-diaminoheptanedioate + H2O <=> Acetate + LL-2,6-Diaminoheptanedioate (R02733, EC 3.5.1.47). Catalysed by N-acetyldiaminopimelate deacetylase: LMOSLCC2372_1026.
  Prunasin <=> Amygdalin. Prunasin + D-Glucose <=> Amygdalin + H2O (R02985, EC 3.2.1.21). Catalysed by beta-glucosidase: bglX-1, bglX-2; beta-glucosidase: LMOSLCC2372_0374.
  Links (S)-2-Methylbutanoyl-CoA and CoA. (S)-2-Methylbutanoyl-CoA + Enzyme N6-(dihydrolipoyl)lysine <=> CoA + [Dihydrolipoyllysine-residue (2-methylpropanoyl)transferase] S-(2-methylbutanoyl)dihydrolipoyllysine (R03174, EC 2.3.1.168). Catalysed by 2-oxoisovalerate dehydrogenase E2 component (dihydrolipoyl transacylase): bfmBB (LMOSLCC2372_1435).
  5-Phosphoribosylamine <=> 5'-Phosphoribosylglycinamide. ATP + 5-Phosphoribosylamine + Glycine <=> ADP + Orthophosphate + 5'-Phosphoribosylglycinamide (R04144, EC 6.3.4.13). Catalysed by phosphoribosylamine---glycine ligase: purD (LMOSLCC2372_1830).
  5'-Phosphoribosylglycinamide <=> 5'-Phosphoribosyl-N-formylglycinamide. 10-Formyltetrahydrofolate + 5'-Phosphoribosylglycinamide <=> Tetrahydrofolate + 5'-Phosphoribosyl-N-formylglycinamide (R04325, EC 2.1.2.2). Catalysed by phosphoribosylglycinamide formyltransferase 1: purN (LMOSLCC2372_1832).
  5'-Phosphoribosyl-N-formylglycinamide <=> 2-(Formamido)-N1-(5'-phosphoribosyl)acetamidine. ATP + 5'-Phosphoribosyl-N-formylglycinamide + L-Glutamine + H2O <=> ADP + Orthophosphate + 2-(Formamido)-N1-(5'-phosphoribosyl)acetamidine + L-Glutamate (R04463, EC 6.3.5.3). Catalysed by phosphoribosylformylglycinamidine synthase subunit PurS: purS (LMOSLCC2372_1837); phosphoribosylformylglycinamidine synthase subunit PurQ / glutaminase: purQ; phosphoribosylformylglycinamidine synthase subunit PurL: purL (LMOSLCC2372_1835).
  2-(Formamido)-N1-(5'-phosphoribosyl)acetamidine <=> Aminoimidazole ribotide. ATP + 2-(Formamido)-N1-(5'-phosphoribosyl)acetamidine <=> ADP + Orthophosphate + Aminoimidazole ribotide (R04208, EC 6.3.3.1). Catalysed by phosphoribosylformylglycinamidine cyclo-ligase: purM (LMOSLCC2372_1833).
  Aminoimidazole ribotide <=> 5-Carboxyamino-1-(5-phospho-D-ribosyl)imidazole. ATP + Aminoimidazole ribotide + HCO3- <=> ADP + Orthophosphate + 5-Carboxyamino-1-(5-phospho-D-ribosyl)imidazole (R07404, EC 6.3.4.18). Catalysed by 5-(carboxyamino)imidazole ribonucleotide synthase: purK (LMOSLCC2372_1840).
  5-Carboxyamino-1-(5-phospho-D-ribosyl)imidazole <=> 1-(5-Phospho-D-ribosyl)-5-amino-4-imidazolecarboxylate (R07405, EC 5.4.99.18). Catalysed by 5-(carboxyamino)imidazole ribonucleotide mutase: purE (LMOSLCC2372_1841).
  1-(5-Phospho-D-ribosyl)-5-amino-4-imidazolecarboxylate <=> 1-(5'-Phosphoribosyl)-5-amino-4-(N-succinocarboxamide)-imidazole. ATP + 1-(5-Phospho-D-ribosyl)-5-amino-4-imidazolecarboxylate + L-Aspartate <=> ADP + Orthophosphate + 1-(5'-Phosphoribosyl)-5-amino-4-(N-succinocarboxamide)-imidazole (R04591, EC 6.3.2.6). Catalysed by phosphoribosylaminoimidazole-succinocarboxamide synthase: purC (LMOSLCC2372_1838).
  1-(5'-Phosphoribosyl)-5-amino-4-(N-succinocarboxamide)-imidazole <=> 1-(5'-Phosphoribosyl)-5-amino-4-imidazolecarboxamide. 1-(5'-Phosphoribosyl)-5-amino-4-(N-succinocarboxamide)-imidazole <=> Fumarate + 1-(5'-Phosphoribosyl)-5-amino-4-imidazolecarboxamide (R04559, EC 4.3.2.2). Catalysed by adenylosuccinate lyase: purB (LMOSLCC2372_1839).
  1-(5'-Phosphoribosyl)-5-amino-4-imidazolecarboxamide <=> 1-(5'-Phosphoribosyl)-5-formamido-4-imidazolecarboxamide. 10-Formyltetrahydrofolate + 1-(5'-Phosphoribosyl)-5-amino-4-imidazolecarboxamide <=> Tetrahydrofolate + 1-(5'-Phosphoribosyl)-5-formamido-4-imidazolecarboxamide (R04560, EC 2.1.2.3). Catalysed by phosphoribosylaminoimidazolecarboxamide formyltransferase / IMP cyclohydrolase: purH.
  N6-Acetyl-LL-2,6-diaminoheptanedioate <=> N-Acetyl-L-2-amino-6-oxopimelate. N6-Acetyl-LL-2,6-diaminoheptanedioate + 2-Oxoglutarate <=> N-Acetyl-L-2-amino-6-oxopimelate + L-Glutamate (R04467, EC 2.6.1.-). Catalysed by aminotransferase: LMOSLCC2372_1020.
  2-Octaprenyl-6-methoxy-1,4-benzoquinone <=> 2-Octaprenyl-3-methyl-6-methoxy-1,4-benzoquinone. 2-Octaprenyl-6-methoxy-1,4-benzoquinone + S-Adenosyl-L-methionine <=> 2-Octaprenyl-3-methyl-6-methoxy-1,4-benzoquinone + S-Adenosyl-L-homocysteine (R04990). Catalysed by demethylmenaquinone methyltransferase / 2-methoxy-6-polyprenyl-1,4-benzoquinol methylase: menH.
  Links Sinigrin and Sinigrin-6-phosphate. Sinigrin + Protein N(pi)-phospho-L-histidine <=> Sinigrin-6-phosphate + Protein histidine (R13791, EC 2.7.1.-). Catalysed by beta-glucoside PTS system EIICBA component: LMOSLCC2372_0027, LMOSLCC2372_0749, LMOSLCC2372_1049, LMOSLCC2372_2851, bvrB (LMOSLCC2372_2866).
  UDP-glucose <=> D-Glucose 1-phosphate. UTP + D-Glucose 1-phosphate <=> Diphosphate + UDP-glucose (R00289, EC 2.7.7.9). Catalysed by UTP--glucose-1-phosphate uridylyltransferase: galU (LMOSLCC2372_1092).
  D-Fructose <=> D-Fructose 6-phosphate. ATP + D-Fructose <=> ADP + D-Fructose 6-phosphate (R00760, EC 2.7.1.4). Catalysed by fructokinase: scrK (LMOSLCC2372_0823).
  Sucrose <=> D-Fructose. Sucrose + H2O <=> D-Fructose + D-Glucose (R00801, EC 3.2.1.20). Catalysed by alpha-glucosidase: LMOSLCC2372_0184.
  (S)-3-Methyl-2-oxopentanoic acid + Enzyme N6-(lipoyl)lysine <=> [Dihydrolipoyllysine-residue (2-methylpropanoyl)transferase] S-(2-methylbutanoyl)dihydrolipoyllysine + CO2 (R04225, EC 1.2.4.4). Catalysed by 2-oxoisovalerate dehydrogenase E1 component subunit alpha: bfmBAA (LMOSLCC2372_1433); 2-oxoisovalerate dehydrogenase E1 component subunit beta: bfmBAB (LMOSLCC2372_1434).
  Enzyme N6-(dihydrolipoyl)lysine + NAD+ <=> Enzyme N6-(lipoyl)lysine + NADH + H+ (R07618, EC 1.8.1.4). Catalysed by dihydrolipoyl dehydrogenase: pdhD, LMOSLCC2372_1432.
  Sinigrin-6-phosphate + H2O <=> Allyl isothiocyanate + Sulfate + D-Glucose 6-phosphate (R13792, EC 3.2.1.86). Catalysed by 6-phospho-beta-glucosidase: LMOSLCC2372_0018, LMOSLCC2372_0262, LMOSLCC2372_0272, LMOSLCC2372_0321, LMOSLCC2372_0583, LMOSLCC2372_0750, bglH (LMOSLCC2372_0930), LMOSLCC2372_2840, bglA (LMOSLCC2372_2850).

Other genes on the map
  ppdK (LMOSLCC2372_1933): pyruvate phosphate dikinase [K01006; EC 2.7.9.1]
  plsX (LMOSLCC2372_1875): fatty acid/phospholipid synthesis protein [K03621; EC 2.3.1.274]

Name of this pathway: Biosynthesis of secondary metabolites - Listeria monocytogenes SLCC2372 (serotype 1/2c)
KEGG pathway lmx01110

Modules complete in this genome
  Valine/isoleucine biosynthesis, pyruvate => valine / 2-oxobutanoate => isoleucine (M00019)
  Cysteine biosynthesis, serine => cysteine (M00021)
  Shikimate pathway, phosphoenolpyruvate + erythrose-4P => chorismate (M00022)
  Tryptophan biosynthesis, chorismate => tryptophan (M00023)
  C10-C20 isoprenoid biosynthesis, bacteria (M00364)
  Histidine biosynthesis, PRPP => histidine (M00026)
  Menaquinone biosynthesis, chorismate (+ polyprenyl-PP) => menaquinol (M00116)
  Pantothenate biosynthesis, valine/L-aspartate => pantothenate (M00119)
  Threonine biosynthesis, aspartate => homoserine => threonine (M00018)
  C5 isoprenoid biosynthesis, non-mevalonate pathway (M00096)
  Leucine biosynthesis, 2-oxoisovalerate => 2-oxoisocaproate (M00432)
  dTDP-L-Rha biosynthesis, Glc-1P => dTDP-L-Rha (M00793)
